Organism: Mus musculus
Category: Metabolic
Propagated by homology from PW038252

## Summary
A triglyceride (TG, triacylglycerol, TAG, or triacylglyceride) is an ester derived from glycerol and three fatty acids. Triglycerides are the main constituents of body fat in humans and other animals, as well as vegetable fat. They are also present in the blood to enable the bidirectional transference of adipose fat and blood glucose from the liver, and are a major component of human skin oils. (Wikipedia) De novo biosynthesis of triglycerides is also known as the phosphatidic acid pathway, and it is mainly associated with the liver and adipose tissue. All membrane-localized enzymes are coloured dark green in the image. First, dihydroxyacetone phosphate (or glycerone phosphate) from glycolysis is used by the cytosolic enzyme glycerol-3-phosphate dehydrogenase [NAD(+)] to synthesize sn-glycerol 3-phosphate. Second, the mitochondrial outer membrane enzyme glycerol-3-phosphate acyltransferase esterifies an acyl-group to the sn-1 position of sn-glycerol 3-phosphate to form 1-acyl-sn-glycerol 3-phosphate (lysophosphatidic acid or LPA). The next three steps are localized to the endoplasmic reticulum membrane. The enzyme 1-acyl-sn-glycerol-3-phosphate acyltransferase converts LPA into phosphatidic acid (1,2-diacyl-sn-glycerol 3-phosphate) by esterifying an acyl-group to the sn-2 position of the glycerol backbone. Next, magnesium-dependent phosphatidate phosphatase catalyzes the conversion of phosphatidic acid into diacylglycerol. Last, the enzyme diacylglycerol O-acyltransferase synthesizes triacylglycerol from diacylglycerol and a fatty acyl-CoA.

## Reactions among these elements
1. Dihydroxyacetone phosphate + NADH => Glycerol 3-phosphate + NAD; catalyst: Glycerol-3-phosphate dehydrogenase [NAD(+)], cytoplasmic (Gpd1)
2. Octanoyl-CoA + Glycerol 3-phosphate => Coenzyme A + LysoPA(8:0/0:0); catalyst: Glycerol-3-phosphate acyltransferase (Gpam)
3. LysoPA(8:0/0:0) + Docosanoyl-CoA => Coenzyme A + PA(8:0/22:0); catalyst: 1-Acyl-sn-glycerol-3-phosphate acyltransferase
4. PA(8:0/22:0) + Water => DG(8:0/22:0/0:0) + Phosphate; catalyst: Phosphatidate phosphatase
5. DG(8:0/22:0/0:0) + Isooctadecanoyl-CoA => TG(8:0/22:0/i-18:0) + Coenzyme A; catalyst: Diacylglycerol O-acyltransferase

## Proteins
Glycerol-3-phosphate dehydrogenase [NAD(+)], cytoplasmic (Gpd1, P13707)

## Metabolites
Coenzyme A; DG(8:0/22:0/0:0); Dihydroxyacetone phosphate; Docosanoyl-CoA; Glycerol 3-phosphate; Hydrogen Ion; Isooctadecanoyl-CoA; LysoPA(8:0/0:0); NAD; NADH; Octanoyl-CoA; PA(8:0/22:0); Phosphate; TG(8:0/22:0/i-18:0); Water

Pathway: De Novo Triacylglycerol Biosynthesis TG(8:0/22:0/i-18:0) (PW147477)